One subsystem of The Consensus Genome-Scale Metabolic Model of Yeast (hongzhonglu/digital_cell_course), a genome-scale metabolic model of Saccharomyces cerevisiae S288C: 13 reactions.

1. H2O transport, cytoplasm-vacuolar membrane
   H2O [cytoplasm] <=> H2O [vacuolar membrane]

2. H+ transport, cytoplasm-vacuolar membrane
   H+ [cytoplasm] <=> H+ [vacuolar membrane]

3. ATP transport, cytoplasm-vacuolar membrane
   ATP [cytoplasm] <=> ATP [vacuolar membrane]

4. ADP transport, cytoplasm-vacuolar membrane
   ADP [cytoplasm] <=> ADP [vacuolar membrane]

5. carbon dioxide transport, cytoplasm-vacuolar membrane
   carbon dioxide [cytoplasm] <=> carbon dioxide [vacuolar membrane]

6. 1-phosphatidyl-1D-myo-inositol 3,5-bisphosphate (1-16:0, 2-16:1) transport, vacuolar membrane-cytoplasm
   1-phosphatidyl-1D-myo-inositol 3,5-bisphosphate (1-16:0, 2-16:1) [vacuolar membrane] <=> 1-phosphatidyl-1D-myo-inositol 3,5-bisphosphate (1-16:0, 2-16:1) [cytoplasm]

7. 1-phosphatidyl-1D-myo-inositol 3,5-bisphosphate (1-16:1, 2-16:1) transport, vacuolar membrane-cytoplasm
   1-phosphatidyl-1D-myo-inositol 3,5-bisphosphate (1-16:1, 2-16:1) [vacuolar membrane] <=> 1-phosphatidyl-1D-myo-inositol 3,5-bisphosphate (1-16:1, 2-16:1) [cytoplasm]

8. 1-phosphatidyl-1D-myo-inositol 3,5-bisphosphate (1-18:0, 2-16:1) transport, vacuolar membrane-cytoplasm
   1-phosphatidyl-1D-myo-inositol 3,5-bisphosphate (1-18:0, 2-16:1) [vacuolar membrane] <=> 1-phosphatidyl-1D-myo-inositol 3,5-bisphosphate (1-18:0, 2-16:1) [cytoplasm]

9. 1-phosphatidyl-1D-myo-inositol 3,5-bisphosphate (1-18:1, 2-16:1) transport, vacuolar membrane-cytoplasm
   1-phosphatidyl-1D-myo-inositol 3,5-bisphosphate (1-18:1, 2-16:1) [vacuolar membrane] <=> 1-phosphatidyl-1D-myo-inositol 3,5-bisphosphate (1-18:1, 2-16:1) [cytoplasm]

10. 1-phosphatidyl-1D-myo-inositol 3,5-bisphosphate (1-16:0, 2-18:1) transport, vacuolar membrane-cytoplasm
   1-phosphatidyl-1D-myo-inositol 3,5-bisphosphate (1-16:0, 2-18:1) [vacuolar membrane] <=> 1-phosphatidyl-1D-myo-inositol 3,5-bisphosphate (1-16:0, 2-18:1) [cytoplasm]

11. 1-phosphatidyl-1D-myo-inositol 3,5-bisphosphate (1-16:1, 2-18:1) transport, vacuolar membrane-cytoplasm
   1-phosphatidyl-1D-myo-inositol 3,5-bisphosphate (1-16:1, 2-18:1) [vacuolar membrane] <=> 1-phosphatidyl-1D-myo-inositol 3,5-bisphosphate (1-16:1, 2-18:1) [cytoplasm]

12. 1-phosphatidyl-1D-myo-inositol 3,5-bisphosphate (1-18:0, 2-18:1) transport, vacuolar membrane-cytoplasm
   1-phosphatidyl-1D-myo-inositol 3,5-bisphosphate (1-18:0, 2-18:1) [vacuolar membrane] <=> 1-phosphatidyl-1D-myo-inositol 3,5-bisphosphate (1-18:0, 2-18:1) [cytoplasm]

13. 1-phosphatidyl-1D-myo-inositol 3,5-bisphosphate (1-18:1, 2-18:1) transport, vacuolar membrane-cytoplasm
   1-phosphatidyl-1D-myo-inositol 3,5-bisphosphate (1-18:1, 2-18:1) [vacuolar membrane] <=> 1-phosphatidyl-1D-myo-inositol 3,5-bisphosphate (1-18:1, 2-18:1) [cytoplasm]

Subsystem: Transport [c, vm]